A KEGG organism pathway
Organism: Lacticaseibacillus rhamnosus Lc 705 (Prokaryotes > Bacteria > Bacilli > Lacticaseibacillus)
Projected from a reference pathway through KEGG orthologs, so not all of it need apply to this organism.

## Interactions and regulation (reference wiring, genes placed by orthology)
  Key: -> activation, -| inhibition, => induced expression, =| repressed expression, --- binding, -+- dissociation, ..> indirect effect, -/- lost interaction, ... state change.
  Orthophosphate is linked to phoR2 (relation type not given)
  phoR2 -> phoP2 (phosphorylation)
  Bacitracin/Ramoplanin A2/Vancomycin is linked to vraS (relation type not given)
  vraS -> vraR (phosphorylation)
  vraR => vraS; vraR
  desK -> desR (phosphorylation)
  phoR4 -> phoP4 (phosphorylation)
  Bacitracin is linked to the complex of LC705_01443 [braE] + vraD (relation type not given)
  phoR1 -| phoP1
  phoP1 => phoP1; phoR1
  hpk2 -> rr2 (phosphorylation)
  resE -> resD (phosphorylation)
  resD => resE; resD
  LC705_01443 [braE] -> graS
  graS -> graR (phosphorylation)
  graR => vraD; LC705_01443 [braE]; LC705_01778 [bceB]

## Genes
  phoR2 (LC705_00955): Two component sensor transduction histidine kinase [K07636; EC 2.7.13.3]
  phoP2 (LC705_00954): Two-component response regulator [K07658]
  pstS (LC705_00956): ABC transporter, phosphate-binding protein [K02040]
  pstS (LC705_01311): ABC transporter, phosphate-binding protein [K02040]
  htrA (LC705_02797): Serine protease [K04771; EC 3.4.21.107]
  phoR4 (LC705_02801): Two component sensor transduction histidine kinase [K07652; EC 2.7.13.3]
  phoP4 (LC705_02802): Two-component response regulator [K07668]
  dnaA (LC705_00001): Chromosomal replication initiator protein dnaA [K02313]
  vraD (LC705_01779): ABC transporter, ATPase component [K11631]
  LC705_01778: ABC transporter, antimicrobial peptide transporter permease component [K11632]
  LC705_01443: ABC transporter, permease component [K19084]
  vraD (LC705_01444): ABC transporter, ATPase component [K19083]
  graS (LC705_01445): Two component sensor transduction histidine kinase [K19081; EC 2.7.13.3]
  graS (LC705_01781): Two component sensor transduction histidine kinase [K19081; EC 2.7.13.3]
  graR (LC705_01446): Two-component response regulator [K19082]
  graR (LC705_01780): Two-component response regulator [K19082]
  dltA (LC705_00772): D-alanine--poly(phosphoribitol) ligase subunit 1 [K03367; EC 6.1.1.13]
  dltB (LC705_00773): D-alanyl transfer protein DltB [K03739]
  dltC (LC705_00774): D-alanyl carrier protein DltC [K14188; EC 6.1.1.13]
  dltD (LC705_00775): Extramembranal protein, DltD protein [K03740]
  LC705_02259: Lysyl-tRNA synthetase (Class II) [K14205; EC 2.3.2.3]
  phoR1 (LC705_00673): Two component sensor transduction histidine kinase [K14982; EC 2.7.13.3]
  phoP1 (LC705_00672): Two-component response regulator [K14983]
  hpk2 (LC705_01708): Two component sensor transduction histidine kinase [K18940; EC 2.7.13.3]
  rr2 (LC705_01709): Two-component response regulator [K18941]
  resE (LC705_00539): Two component sensor transduction histidine kinase [K20487; EC 2.7.13.3]
  resD (LC705_00538): Two-component response regulator [K20488]
  citC (LC705_01905): Citrate lyase ligase [K01910; EC 6.2.1.22]
  citD (LC705_01904): Citrate lyase acyl carrier protein [K01646]
  citE (LC705_01903): Citrate lyase beta subunit, Citryl-CoA lyase subunit [K01644; EC 4.1.3.34]
  citF (LC705_01902): Citrate lyase, alpha subunit, Citrate CoA-transferase [K01643; EC 2.8.3.10]
  citX (LC705_01901): Apo-citrate lyase phosphoribosyl-dephospho-CoA transferase [K05964; EC 2.7.7.61]
  citG (LC705_01898): Triphosphoribosyl-dephospho-CoA synthase [K05966; EC 2.4.2.52]
  mae (LC705_02859): NAD-dependent malic enzyme [K00027; EC 1.1.1.38]
  malP (LC705_02860): Citrate carrier protein [K11616]
  rr3 (LC705_02386): Two-component response regulator, bacteriocin [K07707]
  oxlT (LC705_00578): Transporter, major facilitator superfamily MFS_1, oxalate:formate antiporter [K08177]
  desK (LC705_01256): Two component sensor transduction histidine kinase [K07778; EC 2.7.13.3]
  desR (LC705_01255): Two-component response regulator, LuxR family [K07693]
  vraS (LC705_01695): Two component sensor transduction histidine kinase [K11617; EC 2.7.13.3]
  vraR (LC705_01694): Two-component response regulator [K11618]
  LC705_01696: Conserved membrane protein [K11622]
  glnA (LC705_00527): Glutamine synthetase [K01915; EC 6.3.1.2]
  glnA (LC705_01680): Glutamine synthetase [K01915; EC 6.3.1.2]
  phbA (LC705_01822): Acetyl-CoA acetyltransferase [K00626; EC 2.3.1.9]
  cydA (LC705_00016): Cytochrome d ubiquinol oxidase subunit I [K00425; EC 7.1.1.7]
  cydA (LC705_02197): Cytochrome D ubiquinol oxidase, subunit I [K00425; EC 7.1.1.7]
  cydB (LC705_00017): Cytochrome d ubiquinol oxidase subunit II [K00426; EC 7.1.1.7]
  cydB (LC705_02196): Cytochrome D ubiquinol oxidase, subunit II [K00426; EC 7.1.1.7]
  mnaA (LC705_01998): UDP-N-acetylglucosamine 2-epimerase [K01791; EC 5.1.3.14]

The pathway described above: Two-component system - Lacticaseibacillus rhamnosus Lc 705
KEGG pathway lrl02020
Class: Environmental Information Processing > Signal transduction
